Transport, Inner Membrane in Achromobacter xylosoxidans (part 1 of 2)
Subsystem of Achromobacter xylosoxidans GCA_001299095.1 (cristalzucsd/Achromobacter_xylosoxidans), a genome-scale metabolic model of Achromobacter xylosoxidans. It holds 257 reactions and 216 genes.
The model file names no subsystems; reactions are grouped by the subsystem or pathway that their identifiers have in BiGG, VMH, KEGG or MetaCyc, so a group may be only a fragment of its pathway.

1. Sucrose transport via PEP:Pyr  (periplasm)
   Phosphoenolpyruvate [cytoplasm] + Sucrose [periplasm] -> Pyruvate [cytoplasm] + Sucrose 6-phosphate [cytoplasm]
   Genes: G_CUI59406__46__1

2. Pyruvate reversible transport via proton symport (periplasm)
   Pyruvate [periplasm] + H+ [periplasm] <-> H+ [cytoplasm] + Pyruvate [cytoplasm]

3. Taurine transport via ABC system (periplasm), EC 3.6.3.36
   ATP [cytoplasm] + H2O [cytoplasm] + Taurine [periplasm] -> H+ [cytoplasm] + ADP [cytoplasm] + Phosphate [cytoplasm] + Taurine [cytoplasm]
   Genes: G_CUI60155__46__1 or G_CUI60124__46__1 or G_CUI93768__46__1 or G_CUI57373__46__1 or G_CUI57390__46__1

4. 2-oxoglutarate reversible transport via symport (periplasm)
   H+ [periplasm] + 2-Oxoglutarate [periplasm] <-> 2-Oxoglutarate [cytoplasm] + H+ [cytoplasm]
   Genes: G_CUI91534__46__1 or G_CUI91534__46__1 or G_CUI80982__46__1

5. Trehalose transport via PEP:Pyr PTS (periplasm), EC 2.7.1.69
   Phosphoenolpyruvate [cytoplasm] + Trehalose [periplasm] -> Alpha,alpha'-Trehalose 6-phosphate [cytoplasm] + Pyruvate [cytoplasm]
   Genes: G_CUI97117__46__1

6. L-valine transport via ABC system (periplasm)
   L-Valine [periplasm] + ATP [cytoplasm] + H2O [cytoplasm] -> H+ [cytoplasm] + ADP [cytoplasm] + Phosphate [cytoplasm] + L-Valine [cytoplasm]
   Genes: (G_CUI47010__46__1 or G_CUJ00282__46__1 or G_CUJ00282__46__1 or G_CUI98800__46__1 or G_CUI90210__46__1 or G_CUI85348__46__1 or G_CUI84775__46__1) and (G_CUJ00262__46__1 or G_CUI98781__46__1 or G_CUI90232__46__1 or G_CUJ34665__46__1 or G_CUI85359__46__1 or G_CUI84791__46__1) and (G_CUJ00244__46__1 or G_CUI90252__46__1 or G_CUI85377__46__1) and (G_CUJ00228__46__1 or G_CUI90274__46__1 or G_CUI85390__46__1) and (G_CUJ00211__46__1 or G_CUJ00009__46__1)

7. Acetoacetate transport via proton symport  (periplasm)
   H+ [periplasm] + Acetoacetate [periplasm] <-> H+ [cytoplasm] + Acetoacetate [cytoplasm]
   Genes: G_CUI85072__46__1

8. N-acetyl-D-mannosamine transport via PTS  (periplasm)
   Phosphoenolpyruvate [cytoplasm] + N-Acetyl-D-mannosamine [periplasm] -> N-Acetyl-D-mannosamine 6-phosphate [cytoplasm] + Pyruvate [cytoplasm]

9. Na+/Acetate symport (periplasm)
   Sodium [periplasm] + Acetate [periplasm] -> Acetate [cytoplasm] + Sodium [cytoplasm]
   Genes: G_CUI37265__46__1

10. Acetate reversible transport via proton symport (periplasm)
   H+ [periplasm] + Acetate [periplasm] <-> Acetate [cytoplasm] + H+ [cytoplasm]
   Genes: G_CUI74385__46__1

11. Adenine transport via proton symport (reversible) (periplasm)
   H+ [periplasm] + Adenine [periplasm] <-> H+ [cytoplasm] + Adenine [cytoplasm]
   Genes: G_CUJ14479__46__1 or G_CUI97998__46__1 or G_CUI97998__46__1

12. CO2 transporter via diffusion (periplasm)
   CO2 [periplasm] <-> CO2 [cytoplasm]
   Genes: none (spontaneous)

13. L-alanine transport via ABC system (periplasm)
   ATP [cytoplasm] + H2O [cytoplasm] + L-Alanine [periplasm] -> H+ [cytoplasm] + ADP [cytoplasm] + Phosphate [cytoplasm] + L-Alanine [cytoplasm]
   Genes: (G_CUI47010__46__1 or G_CUJ00282__46__1 or G_CUJ00282__46__1 or G_CUI98800__46__1 or G_CUI90210__46__1 or G_CUI85348__46__1 or G_CUI84775__46__1) and (G_CUJ00262__46__1 or G_CUI98781__46__1 or G_CUI90232__46__1 or G_CUJ34665__46__1 or G_CUI85359__46__1 or G_CUI84791__46__1) and (G_CUJ00244__46__1 or G_CUI90252__46__1 or G_CUI85377__46__1) and (G_CUJ00228__46__1 or G_CUI90274__46__1 or G_CUI85390__46__1) and (G_CUJ00211__46__1 or G_CUJ00009__46__1)

14. L-aspartate transport via ABC system (periplasm), EC 3.6.3.21
   ATP [cytoplasm] + L-Aspartate [periplasm] + H2O [cytoplasm] -> H+ [cytoplasm] + L-Aspartate [cytoplasm] + ADP [cytoplasm] + Phosphate [cytoplasm]
   Genes: (G_CUI77484__46__1 or G_CUJ39993__46__1) and (G_CUI77522__46__1 or G_CUJ39967__46__1 or G_CUI59164__46__1 or G_CUI73637__46__1 or G_CUJ13218__46__1 or G_CUI83241__46__1) and (G_CUI77501__46__1 or G_CUJ39979__46__1 or G_CUJ12289__46__1 or G_CUI57024__46__1) and G_CUI77468__46__1

15. L-aspartate uptake via facillitated diffusion
   L-Aspartate [periplasm] <-> L-Aspartate [cytoplasm]
   Genes: G_CUJ34684__46__1

16. L-aspartate transport in via proton symport (periplasm)
   H+ [periplasm] + L-Aspartate [periplasm] -> H+ [cytoplasm] + L-Aspartate [cytoplasm]
   Genes: G_CUJ35433__46__1

17. Guanine transport via diffusion (periplasm)
   Guanine [periplasm] <-> Guanine [cytoplasm]
   Genes: G_CUI97998__46__1

18. Aspartate transport via proton symport (2 H) (periplasm)
   2 H+ [periplasm] + L-Aspartate [periplasm] -> 2 H+ [cytoplasm] + L-Aspartate [cytoplasm]
   Genes: G_CUJ35433__46__1

19. Hypoxanthine transport (periplasm)
   Hypoxanthine [periplasm] <-> Hypoxanthine [cytoplasm]
   Genes: G_CUI97998__46__1

20. Nicotinic acid uptake (periplasm)
   Nicotinate [periplasm] -> Nicotinate [cytoplasm]

21. Carnitine/butyrobetaine antiporter (periplasm)
   Gamma-butyrobetaine [cytoplasm] + L-Carnitine [periplasm] -> Gamma-butyrobetaine [periplasm] + L-Carnitine [cytoplasm]
   Genes: G_CUI39203__46__1

22. Fumarate transport via proton symport (2 H) (periplasm)
   Fumarate [periplasm] + 2 H+ [periplasm] -> 2 H+ [cytoplasm] + Fumarate [cytoplasm]
   Genes: G_CUJ35433__46__1

23. Fumarate transport via diffusion in (periplasm)
   Fumarate [periplasm] <-> Fumarate [cytoplasm]
   Genes: G_CUJ34684__46__1

24. Succinate:fumarate antiporter (periplasm)
   Fumarate [periplasm] + Succinate [cytoplasm] <-> Succinate [periplasm] + Fumarate [cytoplasm]

25. Succinate transport via proton symport (2 H) (periplasm)
   2 H+ [periplasm] + Succinate [periplasm] -> 2 H+ [cytoplasm] + Succinate [cytoplasm]
   Genes: G_CUJ35433__46__1 or G_CUI73350__46__1

26. Tartrate/succinate antiporter (periplasm)
   L-tartrate [periplasm] + Succinate [cytoplasm] <-> L-tartrate [cytoplasm] + Succinate [periplasm]
   Genes: G_CUI82492__46__1

27. Succinate:malate antiporter (periplasm)
   L-Malate [periplasm] + Succinate [cytoplasm] <-> Succinate [periplasm] + L-Malate [cytoplasm]

28. Succinate transport via diffusion in (periplasm)
   Succinate [periplasm] <-> Succinate [cytoplasm]
   Genes: G_CUJ34684__46__1

29. Citrate transport via succinate antiport (periplasm)
   Citrate [periplasm] + Succinate [cytoplasm] -> Succinate [periplasm] + Citrate [cytoplasm]
   Genes: G_CUI82492__46__1

30. Cytosine transport in via proton symport (periplasm)
   H+ [periplasm] + Cytosine [periplasm] -> H+ [cytoplasm] + Cytosine [cytoplasm]

31. Acetaldehyde reversible transport (periplasm)
   Acetaldehyde [periplasm] <-> Acetaldehyde [cytoplasm]
   Genes: none (spontaneous)

32. 2-dehydro-3-deoxy-D-gluconate transport via proton symport, reversible (periplasm)
   H+ [periplasm] + 2-Dehydro-3-deoxy-D-gluconate [periplasm] <-> 2-Dehydro-3-deoxy-D-gluconate [cytoplasm] + H+ [cytoplasm]
   Genes: G_CUJ22988__46__1

33. Butanesulfonate transport via ABC system (periplasm)
   ATP [cytoplasm] + Butanesulfonate [periplasm] + H2O [cytoplasm] -> H+ [cytoplasm] + ADP [cytoplasm] + Phosphate [cytoplasm] + Butanesulfonate [cytoplasm]
   Genes: (G_CUJ39020__46__1 and G_CUJ39098__46__1 and G_CUJ39127__46__1) or (G_CUI60155__46__1 and G_CUI60124__46__1 and (G_CUI60141__46__1 or G_CUI60141__46__1))

34. Butyrate transport via proton symport, reversible (periplasm)
   H+ [periplasm] + Butyrate (n-C4:0) [periplasm] <-> H+ [cytoplasm] + Butyrate (n-C4:0) [cytoplasm]
   Genes: G_CUI85072__46__1

35. Enterochelin transport (secretion)
   H+ [periplasm] + Enterochelin [cytoplasm] -> H+ [cytoplasm] + Enterochelin [periplasm]
   Genes: G_CUJ05804__46__1

36. Sulfoacetate transport via ABC system (periplasm)
   ATP [cytoplasm] + Sulfoacetate [periplasm] + H2O [cytoplasm] -> H+ [cytoplasm] + Sulfoacetate [cytoplasm] + ADP [cytoplasm] + Phosphate [cytoplasm]
   Genes: (G_CUJ39020__46__1 and G_CUJ39098__46__1 and G_CUJ39127__46__1) or G_CUI57373__46__1 or G_CUI57390__46__1

37. L-carnitine/D-carnitine antiporter (periplasm)
   L-Carnitine [periplasm] + D-Carnitine [cytoplasm] -> D-Carnitine [periplasm] + L-Carnitine [cytoplasm]
   Genes: G_CUI39203__46__1

38. Phenylacetaldehyde reversible transport via proton symport (periplasm)
   H+ [periplasm] + Phenylacetaldehyde [periplasm] <-> H+ [cytoplasm] + Phenylacetaldehyde [cytoplasm]

39. Isethionate transport via ABC system (periplasm)
   Isethionic acid [periplasm] + ATP [cytoplasm] + H2O [cytoplasm] -> H+ [cytoplasm] + ADP [cytoplasm] + Phosphate [cytoplasm] + Isethionic acid [cytoplasm]
   Genes: (G_CUI60155__46__1 and G_CUI60124__46__1 and (G_CUI60141__46__1 or G_CUI60141__46__1)) or (G_CUJ39020__46__1 and G_CUJ39098__46__1 and G_CUJ39127__46__1) or G_CUI57373__46__1

40. Na+/myo-inositol symporter (periplasm)
   Sodium [periplasm] + Myo-Inositol [periplasm] -> Myo-Inositol [cytoplasm] + Sodium [cytoplasm]

41. Methanesulfonate transport via ABC system (periplasm)
   ATP [cytoplasm] + H2O [cytoplasm] + Methanesulfonate [periplasm] -> H+ [cytoplasm] + ADP [cytoplasm] + Phosphate [cytoplasm] + Methanesulfonate [cytoplasm]
   Genes: (G_CUJ39020__46__1 and G_CUJ39098__46__1 and G_CUJ39127__46__1) or G_CUI57390__46__1 or G_CUI57373__46__1

42. Formaldehyde transport via diffusion (periplasm)
   Formaldehyde [periplasm] <-> Formaldehyde [cytoplasm]
   Genes: none (spontaneous)

43. Shikimate transport in via proton symport (periplasm)
   H+ [periplasm] + Shikimate [periplasm] -> H+ [cytoplasm] + Shikimate [cytoplasm]
   Genes: G_CUJ10774__46__1

44. L-lactate reversible transport via proton symport (periplasm)
   H+ [periplasm] + L-Lactate [periplasm] <-> H+ [cytoplasm] + L-Lactate [cytoplasm]

45. Malate transport via proton symport (2 H) (periplasm)
   2 H+ [periplasm] + L-Malate [periplasm] -> 2 H+ [cytoplasm] + L-Malate [cytoplasm]
   Genes: G_CUJ35433__46__1

46. Malate transport via proton symport (3 H) (periplasm)
   3 H+ [periplasm] + L-Malate [periplasm] -> 3 H+ [cytoplasm] + L-Malate [cytoplasm]
   Genes: G_CUI33584__46__1 or G_CUI81504__46__1 or G_CUI34290__46__1 or G_CUJ05101__46__1 or G_CUI60488__46__1

47. NMN permease (periplasm)
   NMN [periplasm] -> NMN [cytoplasm]
   Genes: G_CUJ43665__46__1 or G_CUI45117__46__1

48. Pantothenate sodium symporter (periplasm)
   (R)-Pantothenate [periplasm] + Sodium [periplasm] -> (R)-Pantothenate [cytoplasm] + Sodium [cytoplasm]

49. D-methionine transport via ABC system (periplasm)
   ATP [cytoplasm] + H2O [cytoplasm] + D-Methionine [periplasm] -> H+ [cytoplasm] + D-Methionine [cytoplasm] + ADP [cytoplasm] + Phosphate [cytoplasm]
   Genes: ((G_CUJ39148__46__1 or G_CUJ39035__46__1 or G_CUI30455__46__1 or G_CUJ00586__46__1 or G_CUI92826__46__1 or G_CUI84492__46__1 or G_CUI82561__46__1) and (G_CUJ39067__46__1 or G_CUI30425__46__1 or G_CUI30425__46__1)) or G_CUJ39051__46__1 or G_CUI30439__46__1 or G_CUI92789__46__1

50. L-idonate transport via proton symport, reversible (periplasm), EC 3.6.3
   H+ [periplasm] + L-Idonate [periplasm] <-> H+ [cytoplasm] + L-Idonate [cytoplasm]
   Genes: G_CUJ04822__46__1

51. L-isoleucine transport via ABC system (periplasm)
   ATP [cytoplasm] + L-Isoleucine [periplasm] + H2O [cytoplasm] -> H+ [cytoplasm] + ADP [cytoplasm] + Phosphate [cytoplasm] + L-Isoleucine [cytoplasm]
   Genes: (G_CUI47010__46__1 or G_CUJ00282__46__1 or G_CUJ00282__46__1 or G_CUI98800__46__1 or G_CUI90210__46__1 or G_CUI85348__46__1 or G_CUI84775__46__1) and (G_CUJ00262__46__1 or G_CUI98781__46__1 or G_CUI90232__46__1 or G_CUJ34665__46__1 or G_CUI85359__46__1 or G_CUI84791__46__1) and (G_CUJ00244__46__1 or G_CUI90252__46__1 or G_CUI85377__46__1) and (G_CUJ00228__46__1 or G_CUI90274__46__1 or G_CUI85390__46__1) and (G_CUJ00211__46__1 or G_CUJ00009__46__1)

52. Indole transport via proton symport, irreversible (periplasm)
   H+ [cytoplasm] + Indole [cytoplasm] -> H+ [periplasm] + Indole [periplasm]
   Genes: G_CUJ08004__46__1 and G_CUJ08018__46__1 and G_CUJ39590__46__1

53. L-proline transport via ABC system (periplasm)
   ATP [cytoplasm] + L-Proline [periplasm] + H2O [cytoplasm] -> H+ [cytoplasm] + ADP [cytoplasm] + Phosphate [cytoplasm] + L-Proline [cytoplasm]
   Genes: G_CUJ34521__46__1 and G_CUJ34536__46__1

54. Putrescine transport via ABC system (periplasm), EC 3.6.3.31
   Putrescine [periplasm] + ATP [cytoplasm] + H2O [cytoplasm] -> H+ [cytoplasm] + ADP [cytoplasm] + Phosphate [cytoplasm] + Putrescine [cytoplasm]
   Genes: (G_CUI49546__46__1 and G_CUI49525__46__1 and G_CUI49567__46__1 and G_CUI49508__46__1) or (G_CUJ42233__46__1 and (G_CUJ42244__46__1 or G_CUI98507__46__1) and G_CUJ42276__46__1 and G_CUJ42261__46__1)

55. Putrescine/ornithine antiporter (periplasm)
   Putrescine [periplasm] + Ornithine [cytoplasm] <-> Ornithine [periplasm] + Putrescine [cytoplasm]
   Genes: G_CUI32009__46__1

56. Ornithine transport via ABC system (periplasm), EC 3.6.3.21
   ATP [cytoplasm] + Ornithine [periplasm] + H2O [cytoplasm] -> H+ [cytoplasm] + ADP [cytoplasm] + Phosphate [cytoplasm] + Ornithine [cytoplasm]
   Genes: G_CUI89945__46__1 and G_CUJ26831__46__1 and G_CUJ26819__46__1

57. L-carnitine transport via ABC system (periplasm)
   ATP [cytoplasm] + L-Carnitine [periplasm] + H2O [cytoplasm] -> H+ [cytoplasm] + ADP [cytoplasm] + Phosphate [cytoplasm] + L-Carnitine [cytoplasm]
   Genes: G_CUJ34521__46__1 and G_CUJ34536__46__1

58. Crotonobetaine transport via ABC system (periplasm)
   Crotonobetaine [periplasm] + ATP [cytoplasm] + H2O [cytoplasm] -> H+ [cytoplasm] + Crotonobetaine [cytoplasm] + ADP [cytoplasm] + Phosphate [cytoplasm]
   Genes: (G_CUJ34557__46__1 or G_CUI40471__46__1) and G_CUJ34521__46__1

59. D-fructuronate transport via proton symport, reversible (periplasm)
   H+ [periplasm] + D-Fructuronate [periplasm] <-> H+ [cytoplasm] + D-Fructuronate [cytoplasm]
   Genes: G_CUJ04822__46__1

60. S-methylmethionine permease (periplasm)
   H+ [periplasm] + S-Methyl-L-methionine [periplasm] -> H+ [cytoplasm] + S-Methyl-L-methionine [cytoplasm]
   Genes: G_CUI99286__46__1

61. Glycolate transport via sodium symport (periplasm)
   Sodium [periplasm] + Glycolate [periplasm] -> Glycolate [cytoplasm] + Sodium [cytoplasm]
   Genes: G_CUI37265__46__1

62. Glycolate transport via proton symport, reversible (periplasm)
   H+ [periplasm] + Glycolate [periplasm] <-> H+ [cytoplasm] + Glycolate [cytoplasm]

63. Glycerol transport via channel (periplasm)
   Glycerol [cytoplasm] <-> Glycerol [periplasm]

64. H2O transport via diffusion (periplasm)
   H2O [periplasm] <-> H2O [cytoplasm]
   Genes: G_CUI89218__46__1

65. L-glutamine transport via ABC system (periplasm), EC 3.6.3.21
   ATP [cytoplasm] + L-Glutamine [periplasm] + H2O [cytoplasm] -> H+ [cytoplasm] + ADP [cytoplasm] + Phosphate [cytoplasm] + L-Glutamine [cytoplasm]
   Genes: G_CUI99008__46__1 and G_CUI99030__46__1 and G_CUI98986__46__1

66. L-glutamate transport via ABC system (periplasm), EC 3.6.3.21
   ATP [cytoplasm] + H2O [cytoplasm] + L-Glutamate [periplasm] -> H+ [cytoplasm] + ADP [cytoplasm] + Phosphate [cytoplasm] + L-Glutamate [cytoplasm]
   Genes: G_CUI77484__46__1 and G_CUI77522__46__1 and G_CUI77501__46__1 and G_CUI77468__46__1

67. 4-aminobutyrate/glutamate antiport (periplasm)
   4-Aminobutanoate [cytoplasm] + L-Glutamate [periplasm] <-> 4-Aminobutanoate [periplasm] + L-Glutamate [cytoplasm]
   Genes: G_CUJ26740__46__1

68. L-glutamate transport via proton symport, reversible (periplasm)
   H+ [periplasm] + L-Glutamate [periplasm] <-> H+ [cytoplasm] + L-Glutamate [cytoplasm]
   Genes: G_CUJ35433__46__1

69. L-histidine transport via ABC system (periplasm), EC 3.6.3.21
   L-Histidine [periplasm] + ATP [cytoplasm] + H2O [cytoplasm] -> H+ [cytoplasm] + ADP [cytoplasm] + Phosphate [cytoplasm] + L-Histidine [cytoplasm]
   Genes: (G_CUI89945__46__1 and G_CUJ26831__46__1) or G_CUJ26819__46__1 or G_CUJ26847__46__1

70. Na+/glutamate symport (periplasm)
   Sodium [periplasm] + L-Glutamate [periplasm] -> L-Glutamate [cytoplasm] + Sodium [cytoplasm]
   Genes: G_CUI28705__46__1

71. Glyceraldehyde facilitated diffusion (periplasm)
   D-Glyceraldehyde [periplasm] <-> D-Glyceraldehyde [cytoplasm]
   Genes: G_CUI89218__46__1

72. D-galacturonate transport via proton symport, reversible (periplasm)
   H+ [periplasm] + D-Galacturonate [periplasm] <-> H+ [cytoplasm] + D-Galacturonate [cytoplasm]
   Genes: G_CUJ14662__46__1 or G_CUI67159__46__1

73. D-gluconate transport via proton symport, reversible (periplasm)
   H+ [periplasm] + D-Gluconate [periplasm] <-> H+ [cytoplasm] + D-Gluconate [cytoplasm]
   Genes: G_CUJ04822__46__1

74. Urea transport via facilitate diffusion (periplasm)
   Urea [periplasm] <-> Urea [cytoplasm]
   Genes: G_CUI60034__46__1

75. Xanthine transport in via proton symport (periplasm)
   H+ [periplasm] + Xanthine [periplasm] -> H+ [cytoplasm] + Xanthine [cytoplasm]
   Genes: G_CUJ14479__46__1

76. D-glucuronate transport via proton symport, reversible (periplasm)
   H+ [periplasm] + D-Glucuronate [periplasm] <-> H+ [cytoplasm] + D-Glucuronate [cytoplasm]
   Genes: G_CUJ22988__46__1

77. Guanine transport in via proton symport (periplasm)
   H+ [periplasm] + Guanine [periplasm] -> H+ [cytoplasm] + Guanine [cytoplasm]
   Genes: G_CUJ14479__46__1

78. Aerobactin transport via ABC system (periplasm)
   ATP [cytoplasm] + Aerobactin [periplasm] + H2O [cytoplasm] -> H+ [cytoplasm] + ADP [cytoplasm] + Phosphate [cytoplasm] + Aerobactin [cytoplasm]
   Genes: G_CUJ26508__46__1 or G_CUI58023__46__1

79. H2s transport (periplasm)
   Hydrogen sulfide [cytoplasm] -> Hydrogen sulfide [periplasm]
   Genes: none (spontaneous)

80. L-homoserineserine efflux via proton symport
   H+ [periplasm] + L-Homoserine [cytoplasm] -> H+ [cytoplasm] + L-Homoserine [periplasm]
   Genes: G_CUI84324__46__1 or G_CUI84376__46__1 or G_CUJ06092__46__1 or G_CUJ05599__46__1 or G_CUJ05120__46__1 or G_CUI28976__46__1 or G_CUJ19933__46__1 or G_CUI93373__46__1 or G_CUJ31811__46__1 or G_CUI84376__46__1 or G_CUI83476__46__1 or G_CUI83476__46__1

81. O-Acetyl-L-serine export via facilitated transport
   O-Acetyl-L-serine [cytoplasm] -> O-Acetyl-L-serine [periplasm]
   Genes: G_CUI28976__46__1 or G_CUI77435__46__1

82. Phosphatidylglycerol transport via ABC system (n-C16:1, periplasm)
   Phosphatidylglycerol (dihexadec-9-enoyl, n-C16:1) [cytoplasm] + ATP [cytoplasm] + H2O [cytoplasm] -> H+ [cytoplasm] + ADP [cytoplasm] + Phosphate [cytoplasm] + Phosphatidylglycerol (dihexadec-9-enoyl, n-C16:1) [periplasm]
   Genes: G_CUI48960__46__1

83. Phosphatidylglycerophosphate transport via ABC system (n-C12:0, periplasm)
   ATP [cytoplasm] + H2O [cytoplasm] + Phosphatidylglycerophosphate (didodecanoyl, n-C12:0) [cytoplasm] -> H+ [cytoplasm] + ADP [cytoplasm] + Phosphate [cytoplasm] + Phosphatidylglycerophosphate (didodecanoyl, n-C12:0) [periplasm]
   Genes: G_CUI48960__46__1

84. Phosphatidylglycerophosphate transport via ABC system (n-C16:1, periplasm)
   ATP [cytoplasm] + Phosphatidylglycerophosphate (dihexadec-9-enoyl, n-C16:1) [cytoplasm] + H2O [cytoplasm] -> H+ [cytoplasm] + ADP [cytoplasm] + Phosphate [cytoplasm] + Phosphatidylglycerophosphate (dihexadec-9-enoyl, n-C16:1) [periplasm]
   Genes: G_CUI48960__46__1

85. Phosphatidylglycerophosphate transport via ABC system (n-C18:1, periplasm)
   ATP [cytoplasm] + H2O [cytoplasm] + Phosphatidylglycerophosphate (dioctadec-11-enoyl, n-C18:1) [cytoplasm] -> H+ [cytoplasm] + ADP [cytoplasm] + Phosphate [cytoplasm] + Phosphatidylglycerophosphate (dioctadec-11-enoyl, n-C18:1) [periplasm]
   Genes: G_CUI48960__46__1

86. Phosphatidate transport via ABC system (n-C12:0, periplasm)
   ATP [cytoplasm] + H2O [cytoplasm] + 1,2-didodecanoyl-sn-glycerol 3-phosphate [cytoplasm] -> H+ [cytoplasm] + ADP [cytoplasm] + Phosphate [cytoplasm] + 1,2-didodecanoyl-sn-glycerol 3-phosphate [periplasm]
   Genes: G_CUI48960__46__1

87. Phosphatidate transport via ABC system (n-C16:0, periplasm)
   1,2-dihexadecanoyl-sn-glycerol 3-phosphate [cytoplasm] + ATP [cytoplasm] + H2O [cytoplasm] -> H+ [cytoplasm] + ADP [cytoplasm] + Phosphate [cytoplasm] + 1,2-dihexadecanoyl-sn-glycerol 3-phosphate [periplasm]
   Genes: G_CUI48960__46__1

88. Hexanoate transport via proton symport, reversible (periplasm)
   H+ [periplasm] + Hexanoate (n-C6:0) [periplasm] <-> H+ [cytoplasm] + Hexanoate (n-C6:0) [cytoplasm]
   Genes: G_CUI85072__46__1

89. Sn-glycerol-3-phosphoethanolamine transport via ABC system (periplasm)
   Sn-Glycero-3-phosphoethanolamine [periplasm] + ATP [cytoplasm] + H2O [cytoplasm] -> H+ [cytoplasm] + ADP [cytoplasm] + Phosphate [cytoplasm] + Sn-Glycero-3-phosphoethanolamine [cytoplasm]
   Genes: (G_CUJ05403__46__1 or G_CUJ00150__46__1) and (G_CUJ05391__46__1 or G_CUJ00102__46__1) and G_CUJ00124__46__1 and G_CUJ00132__46__1

90. Sn-glycerol-3-phosphocholine transport via ABC system (periplasm)
   ATP [cytoplasm] + Sn-Glycero-3-phosphocholine [periplasm] + H2O [cytoplasm] -> H+ [cytoplasm] + Sn-Glycero-3-phosphocholine [cytoplasm] + ADP [cytoplasm] + Phosphate [cytoplasm]
   Genes: (G_CUJ05403__46__1 or G_CUJ00150__46__1) and (G_CUJ05391__46__1 or G_CUJ00102__46__1) and G_CUJ00124__46__1 and G_CUJ00132__46__1

91. Phosphatidate transport via ABC system (n-C18:1, periplasm)
   1,2-dioctadec-11-enoyl-sn-glycerol 3-phosphate [cytoplasm] + ATP [cytoplasm] + H2O [cytoplasm] -> H+ [cytoplasm] + ADP [cytoplasm] + Phosphate [cytoplasm] + 1,2-dioctadec-11-enoyl-sn-glycerol 3-phosphate [periplasm]
   Genes: G_CUI48960__46__1

92. Phosphatidylglycerol transport via ABC system (n-C16:0, periplasm)
   ATP [cytoplasm] + Phosphatidylglycerol (dihexadecanoyl, n-C16:0) [cytoplasm] + H2O [cytoplasm] -> H+ [cytoplasm] + ADP [cytoplasm] + Phosphate [cytoplasm] + Phosphatidylglycerol (dihexadecanoyl, n-C16:0) [periplasm]
   Genes: G_CUI48960__46__1

93. Phosphatidylglycerophosphate transport via ABC system (n-C14:0, periplasm)
   ATP [cytoplasm] + Phosphatidylglycerophosphate (ditetradecanoyl, n-C14:0) [cytoplasm] + H2O [cytoplasm] -> H+ [cytoplasm] + ADP [cytoplasm] + Phosphate [cytoplasm] + Phosphatidylglycerophosphate (ditetradecanoyl, n-C14:0) [periplasm]
   Genes: G_CUI48960__46__1

94. Hydrogen transport diffusion (periplasm)
   Hydrogen [periplasm] <-> Hydrogen [cytoplasm]
   Genes: none (spontaneous)

95. KDO(2)-lipid IV A transport via ABC system (periplasm)
   ATP [cytoplasm] + H2O [cytoplasm] + KDO(2)-lipid IV(A) [cytoplasm] -> H+ [cytoplasm] + ADP [cytoplasm] + Phosphate [cytoplasm] + KDO(2)-lipid IV(A) [periplasm]
   Genes: G_CUI48960__46__1

96. Phosphatidylethanolamine transport via ABC system (n-C14:1, periplasm)
   ATP [cytoplasm] + Phosphatidylethanolamine (ditetradec-7-enoyl, n-C14:1) [cytoplasm] + H2O [cytoplasm] -> H+ [cytoplasm] + ADP [cytoplasm] + Phosphate [cytoplasm] + Phosphatidylethanolamine (ditetradec-7-enoyl, n-C14:1) [periplasm]
   Genes: G_CUI48960__46__1

97. Phosphatidylethanolamine transport via ABC system (n-C16:0, periplasm)
   ATP [cytoplasm] + Phosphatidylethanolamine (dihexadecanoyl, n-C16:0) [cytoplasm] + H2O [cytoplasm] -> H+ [cytoplasm] + ADP [cytoplasm] + Phosphate [cytoplasm] + Phosphatidylethanolamine (dihexadecanoyl, n-C16:0) [periplasm]
   Genes: G_CUI48960__46__1

98. Phosphatidylethanolamine transport via ABC system (n-C16:1, periplasm)
   ATP [cytoplasm] + H2O [cytoplasm] + Phosphatidylethanolamine (dihexadec-9enoyl, n-C16:1) [cytoplasm] -> H+ [cytoplasm] + ADP [cytoplasm] + Phosphate [cytoplasm] + Phosphatidylethanolamine (dihexadec-9enoyl, n-C16:1) [periplasm]
   Genes: G_CUI48960__46__1

99. Phosphatidylglycerol transport via ABC system (n-C14:0, periplasm)
   ATP [cytoplasm] + H2O [cytoplasm] + Phosphatidylglycerol (ditetradecanoyl, n-C14:0) [cytoplasm] -> H+ [cytoplasm] + ADP [cytoplasm] + Phosphate [cytoplasm] + Phosphatidylglycerol (ditetradecanoyl, n-C14:0) [periplasm]
   Genes: G_CUI48960__46__1

100. Phosphatidylglycerol transport via ABC system (n-C14:1, periplasm)
   ATP [cytoplasm] + H2O [cytoplasm] + Phosphatidylglycerol (ditetradec-7-enoyl, n-C14:1) [cytoplasm] -> H+ [cytoplasm] + Phosphatidylglycerol (ditetradec-7-enoyl, n-C14:1) [periplasm] + ADP [cytoplasm] + Phosphate [cytoplasm]
   Genes: G_CUI48960__46__1

101. Phosphatidylglycerol transport via ABC system (n-C18:0, periplasm)
   ATP [cytoplasm] + Phosphatidylglycerol (dioctadecanoyl, n-C18:0) [cytoplasm] + H2O [cytoplasm] -> H+ [cytoplasm] + ADP [cytoplasm] + Phosphate [cytoplasm] + Phosphatidylglycerol (dioctadecanoyl, n-C18:0) [periplasm]
   Genes: G_CUI48960__46__1

102. Phosphatidylglycerol transport via ABC system (n-C18:1, periplasm)
   ATP [cytoplasm] + H2O [cytoplasm] + Phosphatidylglycerol (dioctadec-11-enoyl, n-C18:1) [cytoplasm] -> H+ [cytoplasm] + ADP [cytoplasm] + Phosphate [cytoplasm] + Phosphatidylglycerol (dioctadec-11-enoyl, n-C18:1) [periplasm]
   Genes: G_CUI48960__46__1

103. Phosphatidylglycerophosphate transport via ABC system (n-C14:1, periplasm)
   Phosphatidylglycerophosphate (ditetradec-7-enoyl, n-C14:1) [cytoplasm] + ATP [cytoplasm] + H2O [cytoplasm] -> H+ [cytoplasm] + ADP [cytoplasm] + Phosphate [cytoplasm] + Phosphatidylglycerophosphate (ditetradec-7-enoyl, n-C14:1) [periplasm]
   Genes: G_CUI48960__46__1

104. Phosphatidylglycerophosphate transport via ABC system (n-C16:0, periplasm)
   ATP [cytoplasm] + Phosphatidylglycerophosphate (dihexadecanoyl, n-C16:0) [cytoplasm] + H2O [cytoplasm] -> H+ [cytoplasm] + Phosphatidylglycerophosphate (dihexadecanoyl, n-C16:0) [periplasm] + ADP [cytoplasm] + Phosphate [cytoplasm]
   Genes: G_CUI48960__46__1

105. Phosphatidylglycerophosphate transport via ABC system (n-C18:0, periplasm)
   ATP [cytoplasm] + H2O [cytoplasm] + Phosphatidylglycerophosphate (dioctadecanoyl, n-C18:0) [cytoplasm] -> H+ [cytoplasm] + ADP [cytoplasm] + Phosphate [cytoplasm] + Phosphatidylglycerophosphate (dioctadecanoyl, n-C18:0) [periplasm]
   Genes: G_CUI68131__46__1

106. Phosphatidate transport via ABC system (n-C14:0, periplasm)
   1,2-ditetradecanoyl-sn-glycerol 3-phosphate [cytoplasm] + ATP [cytoplasm] + H2O [cytoplasm] -> H+ [cytoplasm] + ADP [cytoplasm] + Phosphate [cytoplasm] + 1,2-ditetradecanoyl-sn-glycerol 3-phosphate [periplasm]
   Genes: G_CUI48960__46__1

107. Phosphatidylglycerol transport via ABC system (n-C12:0, periplasm)
   Phosphatidylglycerol (didodecanoyl, n-C12:0) [cytoplasm] + ATP [cytoplasm] + H2O [cytoplasm] -> H+ [cytoplasm] + ADP [cytoplasm] + Phosphate [cytoplasm] + Phosphatidylglycerol (didodecanoyl, n-C12:0) [periplasm]
   Genes: G_CUI48960__46__1

108. Phosphatidylethanolamine transport via ABC system (n-C14:0, periplasm)
   ATP [cytoplasm] + H2O [cytoplasm] + Phosphatidylethanolamine (ditetradecanoyl, n-C14:0) [cytoplasm] -> H+ [cytoplasm] + Phosphatidylethanolamine (ditetradecanoyl, n-C14:0) [periplasm] + ADP [cytoplasm] + Phosphate [cytoplasm]
   Genes: G_CUI48960__46__1

109. Phosphatidate transport via ABC system (n-C14:1, periplasm)
   1,2-ditetradec-7-enoyl-sn-glycerol 3-phosphate [cytoplasm] + ATP [cytoplasm] + H2O [cytoplasm] -> H+ [cytoplasm] + ADP [cytoplasm] + Phosphate [cytoplasm] + 1,2-ditetradec-7-enoyl-sn-glycerol 3-phosphate [periplasm]
   Genes: G_CUI48960__46__1

110. Phosphatidate transport via ABC system (n-C16:1, periplasm)
   ATP [cytoplasm] + 1,2-dihexadec-9-enoyl-sn-glycerol 3-phosphate [cytoplasm] + H2O [cytoplasm] -> H+ [cytoplasm] + ADP [cytoplasm] + Phosphate [cytoplasm] + 1,2-dihexadec-9-enoyl-sn-glycerol 3-phosphate [periplasm]
   Genes: G_CUI48960__46__1

111. Phosphatidate transport via ABC system (n-C18:0, periplasm)
   ATP [cytoplasm] + H2O [cytoplasm] + 1,2-dioctadecanoyl-sn-glycerol 3-phosphate [cytoplasm] -> H+ [cytoplasm] + ADP [cytoplasm] + Phosphate [cytoplasm] + 1,2-dioctadecanoyl-sn-glycerol 3-phosphate [periplasm]
   Genes: G_CUI48960__46__1

112. Phosphatidylethanolamine transport via ABC system (n-C12:0, periplasm)
   ATP [cytoplasm] + Phosphatidylethanolamine (didodecanoyl, n-C12:0) [cytoplasm] + H2O [cytoplasm] -> H+ [cytoplasm] + Phosphatidylethanolamine (didodecanoyl, n-C12:0) [periplasm] + ADP [cytoplasm] + Phosphate [cytoplasm]
   Genes: G_CUI48960__46__1

113. Phosphatidylethanolamine transport via ABC system (n-C18:0, periplasm)
   ATP [cytoplasm] + H2O [cytoplasm] + Phosphatidylethanolamine (dioctadecanoyl, n-C18:0) [cytoplasm] -> H+ [cytoplasm] + ADP [cytoplasm] + Phosphate [cytoplasm] + Phosphatidylethanolamine (dioctadecanoyl, n-C18:0) [periplasm]
   Genes: G_CUI48960__46__1

114. Phosphatidylethanolamine transport via ABC system (n-C18:1, periplasm)
   ATP [cytoplasm] + Phosphatidylethanolamine (dioctadec-11-enoyl, n-C18:1) [cytoplasm] + H2O [cytoplasm] -> H+ [cytoplasm] + ADP [cytoplasm] + Phosphate [cytoplasm] + Phosphatidylethanolamine (dioctadec-11-enoyl, n-C18:1) [periplasm]
   Genes: G_CUI48960__46__1

115. Thiol:disulfide reductase (DsbG)
   Fused thiol:disulfide interchange protein (reduced) [cytoplasm] + Periplasmic disulfide isomerase/thiol-disulphide oxidase (oxidized) [periplasm] -> Fused thiol:disulfide interchange protein (oxidized) [cytoplasm] + Periplasmic disulfide isomerase/thiol-disulphide oxidase (reduced) [periplasm]
   Genes: G_CUI69637__46__1 or G_CUI79186__46__1

116. 5-Dehydro-D-gluconate transport via proton symport, reversible (periplasm)
   H+ [periplasm] + 5-Dehydro-D-gluconate [periplasm] <-> H+ [cytoplasm] + 5-Dehydro-D-gluconate [cytoplasm]
   Genes: G_CUJ04822__46__1

117. L-alanine transport in via sodium symport (periplasm)
   Sodium [periplasm] + L-Alanine [periplasm] -> L-Alanine [cytoplasm] + Sodium [cytoplasm]

118. Na+/Propionate symporter (periplasm)
   Sodium [periplasm] + Propionate (n-C3:0) [periplasm] -> Propionate (n-C3:0) [cytoplasm] + Sodium [cytoplasm]
   Genes: G_CUI90303__46__1

119. D-Malate transport via proton symport (2 H) (periplasm)
   2 H+ [periplasm] + D-Malate [periplasm] -> 2 H+ [cytoplasm] + D-Malate [cytoplasm]
   Genes: G_CUJ35433__46__1

120. Fructoselysine transport via proton symport (periplasm)
   H+ [periplasm] + Fructoselysine [periplasm] -> H+ [cytoplasm] + Fructoselysine [cytoplasm]
   Genes: G_CUI99286__46__1

121. Psicoselysine transport via proton symport (periplasm)
   H+ [periplasm] + Psicoselysine [periplasm] -> H+ [cytoplasm] + Psicoselysine [cytoplasm]
   Genes: G_CUI99286__46__1

122. Methanol reversible transport via diffusion (periplasm)
   Methanol [periplasm] <-> Methanol [cytoplasm]
   Genes: none (spontaneous)

123. Ethanol reversible transport via diffusion (periplasm)
   Ethanol [periplasm] <-> Ethanol [cytoplasm]
   Genes: none (spontaneous)

124. Dimethyl sulfoxide transport via diffusion (periplasm)
   Dimethyl sulfoxide [periplasm] <-> Dimethyl sulfoxide [cytoplasm]
   Genes: none (spontaneous)

125. Pyridoxal import
   Pyridoxal [periplasm] -> Pyridoxal [cytoplasm]

126. Na+/ 2,3-Dioxo-L-gulonate symport (periplasm)
   Sodium [periplasm] + 2,3-Dioxo-L-gulonate [periplasm] -> 2,3-Dioxo-L-gulonate [cytoplasm] + Sodium [cytoplasm]
   Genes: G_CUJ43146__46__1 and G_CUJ43160__46__1

127. F- efflux transport
   Fluoride [cytoplasm] -> Fluoride [periplasm]
   Genes: G_CUJ43450__46__1

128. L-tryptophan transport out (periplasm)
   L-Tryptophan [cytoplasm] -> L-Tryptophan [periplasm]
   Genes: G_CUI51533__46__1

129. L-tyrosine transport out (periplasm)
   L-Tyrosine [cytoplasm] -> L-Tyrosine [periplasm]
   Genes: G_CUI51533__46__1

130. L-phenylalanine transport out (periplasm)
   L-Phenylalanine [cytoplasm] -> L-Phenylalanine [periplasm]
   Genes: G_CUI51533__46__1